Model Exported from COBRA Toolbox (hongzhonglu/yeast_GEM_multi_omics_analysis): Transport [c, e]
Organism: Saccharomyces cerevisiae S288C
195 reactions and 87 genes.

- ATP + H2O => ADP + H+ + phosphate in the cytoplasm. ATPase, cytosolic, encoded by (PMP1 and PMP2 and PMA1) or (PMP1 and PMP2 and PMA2) or YND1.
- (R,R)-2,3-butanediol (s_0035) <=> (R,R)-2,3-butanediol (s_0036) in the cytoplasm. (R,R)-butanediol transport, no gene assigned.
- 2-methylbutyl acetate (s_0172) => 2-methylbutyl acetate (s_0173) in the cytoplasm. 2-methylbutyl transport, no gene assigned.
- 5-formyltetrahydrofolic acid (s_0320) <=> 5-formyltetrahydrofolic acid (s_0319) in the cytoplasm. 5-formyltetrahydrofolic acid transport, no gene assigned.
- ethyl acetate (s_0685) => ethyl acetate (s_0686) in the cytoplasm. acetic ester transport, no gene assigned.
- adenine (s_0384) + H+ (s_0796) => adenine (s_0383) + H+ (s_0794) in the cytoplasm. adenine transport, encoded by FCY2 or FCY21 or FCY22.
- adenosine (s_0387) + H+ (s_0796) => adenosine (s_0386) + H+ (s_0794) in the cytoplasm. adenosine transport, encoded by FUN26.
- ammonium (s_0420) <=> ammonium (s_0419) in the cytoplasm. ammonia transport, encoded by ATO3 or MEP1 or MEP2 or MEP3.
- choline (s_0513) + H+ (s_0796) => choline (s_0512) + H+ (s_0794) in the cytoplasm. choline transport, encoded by HNM1.
- cytidine (s_0544) + H+ (s_0796) => cytidine (s_0543) + H+ (s_0794) in the cytoplasm. cytidine transport, encoded by FUN26.
- cytosine (s_0546) + H+ (s_0796) => cytosine (s_0545) + H+ (s_0794) in the cytoplasm. cytosine transport, encoded by FCY2 or FCY21 or FCY22 or TPN1.
- D-fructose (s_0554) => D-fructose (s_0553) in the cytoplasm. D-fructose transport, encoded by HXT15 or HXT7 or HXT6 or HXT3 or HXT13 or HXT10 or HXT4 or HXT1 or HXT5 or HXT8 or HXT9 or HXT16 or HXT2 or HXT17 or HXT11. equation curated (Issue #332)
- ethanolamine (s_0684) <=> ethanolamine (s_0683) in the cytoplasm. ethanolamine transport, encoded by HNM1.
- folate (s_0720) <=> folate (s_0719) in the cytoplasm. folic acid transport, no gene assigned.
- D-glucose (s_0565) => D-glucose (s_0563) in the cytoplasm. glucose transport, encoded by HXT15 or MPH2 or HXT7 or HXT6 or HXT3 or STL1 or HXT13 or HXT10 or HXT4 or HXT1 or HXT5 or HXT8 or HXT9 or HXT16 or MPH3 or GAL2 or HXT2 or HXT17 or HXT11 or CIN10.
- glycerol (s_0766) + H+ (s_0796) => glycerol (s_0765) + H+ (s_0794) in the cytoplasm. glycerol transport, encoded by STL1 or GUP1 or GUP2.
- guanine (s_0788) + H+ (s_0796) <=> guanine (s_0787) + H+ (s_0794) in the cytoplasm. guanine transport, encoded by FCY2 or FCY21 or FCY22.
- H+ (s_0796) + myo-inositol (s_1154) => H+ (s_0794) + myo-inositol (s_1153) in the cytoplasm. inositol transport, encoded by ITR1 or ITR2.
- iron(2+) (s_0925) => iron(2+) (s_0924) in the cytoplasm. iron (II) transport, encoded by FET4 or FET3.
- isoamyl acetate (s_0927) => isoamyl acetate (s_0928) in the cytoplasm. isoamyl acetate transport, no gene assigned.
- isobutyl acetate (s_0935) => isobutyl acetate (s_0936) in the cytoplasm. isobutyl acetate transport, no gene assigned.
- H+ (s_0796) + L-asparagine (s_0970) <=> H+ (s_0794) + L-asparagine (s_0969) in the cytoplasm. L-asparagine transport, encoded by AGP1 or GNP1 or GAP1 or DIP5.
- (R)-carnitine (s_0022) <=> (R)-carnitine (s_0021) in the cytoplasm. L-carnitine transport, encoded by AGP2.
- H+ (s_0796) + L-cysteine (s_0982) <=> H+ (s_0794) + L-cysteine (s_0981) in the cytoplasm. L-cystine transport, encoded by BAP2 or TAT1 or AGP1 or BAP3 or GNP1 or GAP1 or TAT2.
- H+ (s_0796) + L-glutamine (s_1000) <=> H+ (s_0794) + L-glutamine (s_0999) in the cytoplasm. L-glutamine transport, encoded by AGP1 or GNP1 or GAP1 or DIP5.
- H+ (s_0796) + L-histidine (s_1007) <=> H+ (s_0794) + L-histidine (s_1006) in the cytoplasm. L-histidine transport, encoded by TAT1 or HIP1 or GAP1.
- H+ (s_0796) + L-isoleucine (s_1017) <=> H+ (s_0794) + L-isoleucine (s_1016) in the cytoplasm. L-isoleucine transport, encoded by BAP2 or TAT1 or AGP1 or BAP3 or GAP1.
- H+ (s_0796) + L-leucine (s_1022) <=> H+ (s_0794) + L-leucine (s_1021) in the cytoplasm. L-leucine transport, encoded by BAP2 or TAT1 or AGP1 or BAP3 or GNP1 or GAP1.
- H+ (s_0796) + L-lysine (s_1026) <=> H+ (s_0794) + L-lysine (s_1025) in the cytoplasm. L-lysine transport, encoded by GAP1 or LYP1.
- H+ (s_0796) + L-methionine (s_1030) <=> H+ (s_0794) + L-methionine (s_1029) in the cytoplasm. L-methionine transport, encoded by BAP2 or AGP1 or BAP3 or GNP1 or MUP1 or MUP3 or GAP1.
- H+ (s_0796) + L-phenylalanine (s_1033) <=> H+ (s_0794) + L-phenylalanine (s_1032) in the cytoplasm. L-phenylalanine transport, encoded by BAP2 or AGP1 or BAP3 or GAP1 or TAT2.
- H+ (s_0796) + L-serine (s_1041) <=> H+ (s_0794) + L-serine (s_1039) in the cytoplasm. L-serine transport, encoded by AGP1 or GNP1 or AGP3 or GAP1 or DIP5 or TMS1.
- H+ (s_0796) + L-threonine (s_1046) <=> H+ (s_0794) + L-threonine (s_1045) in the cytoplasm. L-threonine transport, encoded by AGP1 or GNP1 or GAP1.
- H+ (s_0796) + L-tryptophan (s_1049) <=> H+ (s_0794) + L-tryptophan (s_1048) in the cytoplasm. L-tryptophan transport, encoded by BAP2 or TAT1 or BAP3 or GAP1 or TAT2.
- H+ (s_0796) + L-tyrosine (s_1052) <=> H+ (s_0794) + L-tyrosine (s_1051) in the cytoplasm. L-tyrosine transport, encoded by BAP2 or TAT1 or AGP1 or BAP3 or GAP1 or TAT2.
- H+ (s_0796) + L-valine (s_1057) <=> H+ (s_0794) + L-valine (s_1056) in the cytoplasm. L-valine transport, encoded by BAP2 or TAT1 or AGP1 or BAP3 or GAP1.
- nicotinate (s_1220) <=> nicotinate (s_1219) in the cytoplasm. nicotinate transport, encoded by TNA1.
- (R)-pantothenate (s_0032) + H+ (s_0796) <=> (R)-pantothenate (s_0031) + H+ (s_0794) in the cytoplasm. pantothenate transport, encoded by FEN2.
- phenethyl acetate (s_1316) => phenethyl acetate (s_1317) in the cytoplasm. phenethyl acetate transport, no gene assigned.
- H+ (s_0796) + phosphate (s_1324) <=> H+ (s_0794) + phosphate (s_1322) in the cytoplasm. phosphate transport, encoded by PHO89 or PHO87 or PHO90 or PHO84 or PHO91.
- H+ (s_0796) + potassium (s_1374) <=> H+ (s_0794) + potassium (s_1373) in the cytoplasm. potassium transport, encoded by NHX1 or TRK1.
- H+ (s_0796) + S-methyl-L-methionine (s_1425) => H+ (s_0794) + S-methyl-L-methionine (s_1424) in the cytoplasm. S-methylmethionine permease, encoded by MMP1.
- H+ (s_0796) + sodium (s_1437) <=> H+ (s_0794) + sodium (s_1438) in the cytoplasm. sodium proton antiporter, encoded by NHX1 or NHA1.
- H+ (s_0794) + spermine (s_1443) <=> H+ (s_0796) + spermine (s_1442) in the cytoplasm. spermine transport, encoded by TPO2 or TPO1 or TPO4 or TPO3.
- sulphate (s_1468) => sulphate (s_1467) in the cytoplasm. sulfate uniport, encoded by SUL1 or SUL2.
- taurine (s_1471) <=> taurine (s_1472) in the cytoplasm. taurine transport, no gene assigned.
- H2O (s_0805) <=> H2O (s_0803) in the cytoplasm. water diffusion, encoded by AQY2 or AQY1.
- 2-isopropylmalate (s_0162) <=> 2-isopropylmalate (s_0163) in the cytoplasm. 2-isopropylmalate transport, no gene assigned.
- 2-methylbutanol (s_0169) <=> 2-methylbutanol (s_0170) in the cytoplasm. 2-methyl-1-butanol transport, no gene assigned.
- 2-methylbutanal (s_0166) <=> 2-methylbutanal (s_0167) in the cytoplasm. 2-methylbutanal transport, no gene assigned.
- isobutyraldehyde (s_0937) <=> isobutyraldehyde (s_0938) in the cytoplasm. 2-methylpropanal transport, no gene assigned.
- 2-phenylethanol (s_0186) <=> 2-phenylethanol (s_0185) in the cytoplasm. 2-phenylethanol transport, no gene assigned.
- (S)-3-methyl-2-oxopentanoate (s_0058) <=> (S)-3-methyl-2-oxopentanoate (s_0056) in the cytoplasm. 3-methyl-oxopentanoate trasport, no gene assigned.
- 3-methylbutanal (s_0234) <=> 3-methylbutanal (s_0235) in the cytoplasm. 3-methylbutanal transport, no gene assigned. MetaNetX ID curated (PR #220)
- 4-aminobenzoate (s_0271) <=> 4-aminobenzoate (s_0272) in the cytoplasm. 4-aminobenzoate transport, no gene assigned.
- 7,8-diaminononanoate (s_0342) <=> 7,8-diaminononanoate (s_0341) in the cytoplasm. 7,8-diaminononanoate transport, no gene assigned.
- acetaldehyde (s_0360) <=> acetaldehyde (s_0359) in the cytoplasm. acetaldehyde transport, no gene assigned.
- citrate (s_0523) <=> citrate (s_0522) in the cytoplasm. citrate transport, no gene assigned.
- CO2 (s_0456) <=> CO2 (s_0458) in the cytoplasm. CO2 transport, no gene assigned.
- alpha-D-glucosamine 6-phosphate (s_0413) <=> alpha-D-glucosamine 6-phosphate (s_0412) in the cytoplasm. D-glucosamine 6-phosphate uniport, no gene assigned.
- 2'-deoxyadenosine (s_0133) => 2'-deoxyadenosine (s_0132) in the cytoplasm. deoxyadenosine transport, no gene assigned.
- deoxycytidine (s_0611) => deoxycytidine (s_0610) in the cytoplasm. deoxycytidine transport, no gene assigned.
- 2'-deoxyguanosine (s_0135) => 2'-deoxyguanosine (s_0134) in the cytoplasm. deoxyguanosine transport, no gene assigned.
- 2'-deoxyinosine (s_0137) => 2'-deoxyinosine (s_0136) in the cytoplasm. deoxyinosine transport, no gene assigned.
- dTTP (s_0651) <=> dTTP (s_0650) in the cytoplasm. dTTP uniport, no gene assigned.
- ethanol (s_0680) <=> ethanol (s_0681) in the cytoplasm. ethanol transport, no gene assigned.
- myristate (s_1163) <=> myristate (s_1161) in the cytoplasm. myristate (n-C14:0) transport, no gene assigned.
- fumarate (s_0726) <=> fumarate (s_0725) in the cytoplasm. formate transport, no gene assigned.
- glycolaldehyde (s_0776) <=> glycolaldehyde (s_0775) in the cytoplasm. glycoaldehyde transport, no gene assigned.
- guanosine (s_0791) => guanosine (s_0790) in the cytoplasm. guanosine transport, no gene assigned.
- H+ (s_0796) => H+ (s_0794) in the cytoplasm. H+ diffusion, no gene assigned.
- palmitate (s_1288) <=> palmitate (s_1286) in the cytoplasm. hexadecanoate (n-C16:0) transport, encoded by FAT1.
- palmitoleate (s_1295) <=> palmitoleate (s_1293) in the cytoplasm. hexadecenoate (n-C16:1) transport, encoded by FAT1.
- hypoxanthine (s_0844) <=> hypoxanthine (s_0843) in the cytoplasm. hypoxanthine transport, no gene assigned.
- indol-3-ylacetaldehyde (s_0850) <=> indol-3-ylacetaldehyde (s_0851) in the cytoplasm. indole-3-acetaldehyde transport, no gene assigned.
- inosine (s_0857) => inosine (s_0856) in the cytoplasm. inosine transport, no gene assigned.
- isoamylol (s_0929) <=> isoamylol (s_0930) in the cytoplasm. isoamyl alcohol transport, no gene assigned.
- isobutanol (s_0932) <=> isobutanol (s_0933) in the cytoplasm. isobutyl alcohol transport, no gene assigned.
- L-arabinitol (s_0962) <=> L-arabinitol (s_0961) in the cytoplasm. L-arabinitol transport, no gene assigned.
- L-homoserine (s_1015) <=> L-homoserine (s_1014) in the cytoplasm. L-homoserine transport, no gene assigned.
- (S)-malate (s_0067) <=> (S)-malate (s_0066) in the cytoplasm. L-malate transport, no gene assigned.
- (S)-malate (s_0067) + 2-oxoglutarate (s_0180) <=> (S)-malate (s_0066) + 2-oxoglutarate (s_0181) in the cytoplasm. alpha-ketoglutarate/malate transporter, no gene assigned.
- 2-oxoglutarate (s_0181) <=> 2-oxoglutarate (s_0180) in the cytoplasm. 2-oxoglutarate transport, no gene assigned.
- NMN (s_1225) => NMN (s_1224) in the cytoplasm. NMN transport, no gene assigned.
- oxygen (s_1277) <=> oxygen (s_1275) in the cytoplasm. O2 transport, no gene assigned.
- stearate (s_1450) <=> stearate (s_1449) in the cytoplasm. octadecanoate (n-C18:0) transport, encoded by FAT1.
- oxaloacetate (s_1271) <=> oxaloacetate (s_1272) in the cytoplasm. oxaloacetate transport, no gene assigned.
- adenosine 3',5'-bismonophosphate (s_0391) <=> adenosine 3',5'-bismonophosphate (s_0390) in the cytoplasm. PAP uniport, no gene assigned.
- phenylacetaldehyde (s_1318) <=> phenylacetaldehyde (s_1319) in the cytoplasm. phenylacetaldehyde transport, no gene assigned.
- succinate (s_1459) <=> succinate (s_1458) in the cytoplasm. succinate transport, no gene assigned.
- thymidine (s_1494) <=> thymidine (s_1493) in the cytoplasm. thymidine transport, no gene assigned.
- tryptophol (s_1529) <=> tryptophol (s_1530) in the cytoplasm. tryptophol transport, no gene assigned.
- 9H-xanthine (s_0358) <=> 9H-xanthine (s_0357) in the cytoplasm. xanthine transport, no gene assigned.
- xanthosine (s_1564) => xanthosine (s_1563) in the cytoplasm. xanthosine transport, no gene assigned.
- 14-demethyllanosterol (s_2766) <=> 14-demethyllanosterol (s_0122) in the cytoplasm. 14-demethyllanosterol transport, no gene assigned.
- ergosta-5,7,22,24(28)-tetraen-3beta-ol (s_2768) <=> ergosta-5,7,22,24(28)-tetraen-3beta-ol (s_0662) in the cytoplasm. ergosta-5,7,22,24(28)-tetraen-3beta-ol transport, no gene assigned.
- octanoate (s_1250) <=> octanoate (s_1248) in the cytoplasm. octanoate (n-C8:0) transport, no gene assigned.
- decanoate (s_0597) <=> decanoate (s_0595) in the cytoplasm. decanoate (n-C10:0) transport, no gene assigned.
- laurate (s_1067) <=> laurate (s_1065) in the cytoplasm. laurate (n-C12:0) transport, encoded by FAT1.
- oleate (s_2826) <=> oleate (s_1260) in the cytoplasm. octadecenoate (n-C18:1) transport, encoded by FAT1.
- ATP + H2O + sodium => ADP + H+ + phosphate + sodium in the cytoplasm. Sodium transport ATPase 5 (EC 3.6.3.7), encoded by ENA5 or ENA2 or ENA1. added after new annotation (PR #142)
- glycerol 2-phosphate(2-) (s_4063) <=> glycerol 2-phosphate(2-) (s_4062) in the cytoplasm. glycerol 2-phosphate(2-) transport, no gene assigned.
- H+ (s_0796) + O-phospho-L-threonine (s_4065) <=> H+ (s_0794) + O-phospho-L-threonine (s_4064) in the cytoplasm. L-Threonine phosphate transport in via proton symport, no gene assigned.
- H+ (s_0796) + guanosine 2'-monophosphate (s_4067) <=> H+ (s_0794) + guanosine 2'-monophosphate (s_4066) in the cytoplasm. Guanosine transport via proton symport, no gene assigned. added after the Biolog update (PR #149); guanosine 2'-monophosphate_P Source
- H+ (s_0796) + 3'-GMP (s_4069) <=> H+ (s_0794) + 3'-GMP (s_4068) in the cytoplasm. Guanosine transport via proton symport(for 3'-GMP), no gene assigned. added after the Biolog update (PR #149); 3'-GMP_P Source
- H+ (s_0796) + 2-phosphoglycolate (s_4070) <=> H+ (s_0794) + 2-phosphoglycolate (s_4071) in the cytoplasm. 2-Phosphoglycolate transport in/out via proton symport, no gene assigned.
- cysteamine S-phosphate (s_4075) <=> cysteamine S-phosphate (s_4072) in the cytoplasm. cysteamine S-phosphate transport via proton symport, no gene assigned. added after the Biolog update (PR #149); cysteamine S-phosphate_P Source
- H+ (s_0796) + 2-aminobutanoate (s_4080) <=> H+ (s_0794) + 2-aminobutanoate (s_4079) in the cytoplasm. 2-aminobutyrate transport, no gene assigned. added after the Biolog update (PR #149); 2-aminobutanoate_N Source
- H+ (s_0796) + uridine 2'-phosphate (s_4082) <=> H+ (s_0794) + uridine 2'-phosphate (s_4081) in the cytoplasm. Uridine 2'-phosphate transport in via proton symport, no gene assigned.
- H+ (s_0796) + 3'-UMP (s_4084) <=> H+ (s_0794) + 3'-UMP (s_4083) in the cytoplasm. 3'-UMP transport in via proton symport, no gene assigned.
- H+ (s_0796) + N-phosphocreatine (s_4090) <=> H+ (s_0794) + N-phosphocreatine (s_4088) in the cytoplasm. N-phosphocreatine transport, no gene assigned. added after the Biolog update (PR #149); N-phosphocreatine_P Source
- H+ (s_0796) + creatinine (s_4091) <=> H+ (s_0794) + creatinine (s_4089) in the cytoplasm. creatinine transport, no gene assigned. added after the Biolog update (PR #149); N-phosphocreatine_P Source
- H+ (s_0796) + N(omega)-phospho-L-arginine (s_4093) <=> H+ (s_0794) + N(omega)-phospho-L-arginine (s_4092) in the cytoplasm. L-arginine phosphate transport in/out via proton symport, no gene assigned.
- H+ (s_0796) + triphosphate (s_4099) <=> H+ (s_0794) + triphosphate (s_4098) in the cytoplasm. Tripolyphosphate transport in via proton symport, no gene assigned.
- H+ (s_0796) + cytidine 2'-phosphate (s_4101) <=> H+ (s_0794) + cytidine 2'-phosphate (s_4100) in the cytoplasm. Cytidine- 2'- Monophosphate transport in via proton symport, no gene assigned.
- H+ (s_0796) + 2',3'-cyclic UMP (s_4103) <=> H+ (s_0794) + 2',3'-cyclic UMP (s_4102) in the cytoplasm. 2',3'-Cyclic UMP transport in via proton symport, no gene assigned.
- H+ (s_0796) + 3-sulfino-L-alanine (s_4105) <=> H+ (s_0794) + 3-sulfino-L-alanine (s_4104) in the cytoplasm. 3-Sulfino-L-alanine transport via proton antiport, no gene assigned.
- 3'-AMP (s_4107) <=> 3'-AMP (s_4106) in the cytoplasm. 3AMP transport via diffusion (extracellular to periplasm), no gene assigned.
- H+ (s_0796) + 6-O-alpha-D-glucopyranosyl-D-fructofuranose (s_4109) <=> H+ (s_0794) + 6-O-alpha-D-glucopyranosyl-D-fructofuranose (s_4108) in the cytoplasm. Palatinose transport in via proton symport, no gene assigned.
- H+ (s_0796) + N-acetyl-L-cysteine (s_4111) <=> H+ (s_0794) + N-acetyl-L-cysteine (s_4110) in the cytoplasm. Acetylcysteine transport via proton symport, no gene assigned.
- tetrathionate (s_4114) <=> tetrathionate (s_4112) in the cytoplasm. etrathionate transport via diffusion, no gene assigned.
- H+ (s_0796) + 5-dehydro-D-gluconate (s_4118) <=> H+ (s_0794) + 5-dehydro-D-gluconate (s_4117) in the cytoplasm. 5-Dehydro-D-gluconate transport via proton symport, no gene assigned.
- H+ (s_0796) + 2',3'-cyclic CMP (s_4127) <=> H+ (s_0794) + 2',3'-cyclic CMP (s_4126) in the cytoplasm. 2',3'-Cyclic CMP transport in via proton symport, no gene assigned.
- methanol (s_4123) => methanol (s_4124) in the cytoplasm. Methanol diffusion, no gene assigned.
- H+ (s_0796) + methyl alpha-D-glucopyranoside (s_4125) <=> H+ (s_0794) + methyl alpha-D-glucopyranoside (s_4122) in the cytoplasm. alpha-Methyl-D-glucoside transport via proton symport, no gene assigned.
- D-tagatose (s_4130) <=> D-tagatose (s_4128) in the cytoplasm. D-tagatose uptake via diffusion, encoded by HXT15 or HXT7 or HXT6 or HXT3 or HXT13 or HXT10 or HXT4 or HXT1 or HXT5 or HXT8 or HXT9 or HXT16 or HXT2 or HXT17 or HXT11. added after the Biolog update (PR #149); D-tagatose_C Source
- glycerol 1-phosphate (s_4049) <=> glycerol 1-phosphate (s_4048) in the cytoplasm. glycerol 1-phosphate transport, no gene assigned. added after the Biolog update (PR #149); glycerol 1-phosphate_P Source
- H+ (s_0796) + O-phosphonatooxy-D-serine(2-) (s_4078) <=> H+ (s_0794) + O-phosphonatooxy-D-serine(2-) (s_4077) in the cytoplasm. D-O-Phosphoserine transport in/out via proton symport, no gene assigned.
- H+ (s_0796) + L-cysteate (s_4139) <=> H+ (s_0794) + L-cysteate (s_4138) in the cytoplasm. L-Cysteate transport via proton symport, no gene assigned.
- H+ (s_0796) + 2-hydroxyethane-1-sulfonate (s_4116) <=> H+ (s_0794) + 2-hydroxyethane-1-sulfonate (s_4115) in the cytoplasm. 2-Hydroxyethanesulfonate transport via proton symport, no gene assigned.
- H+ (s_0796) + 3-oxalomalate(3-) (s_4137) <=> H+ (s_0794) + 3-oxalomalate(3-) (s_4136) in the cytoplasm. 3-Oxalomalate transport via proton symport, no gene assigned.
- H+ (s_0796) + N(alpha)-acetyl-L-methionine (s_4135) <=> H+ (s_0794) + N(alpha)-acetyl-L-methionine (s_4134) in the cytoplasm. N-Acetylmethionine transport via proton symport, no gene assigned.
- H+ (s_0796) + O(4)-phospho-L-tyrosine (s_4097) <=> H+ (s_0794) + O(4)-phospho-L-tyrosine (s_4096) in the cytoplasm. Phosphotyrosine transport via proton symport, no gene assigned.
- thymidine 3'-monophosphate (s_4045) <=> thymidine 3'-monophosphate (s_4044) in the cytoplasm. thymidine 3-monophosphate transport, no gene assigned. added after the Biolog update (PR #149); thymidine 3'-monophosphate_P Source
- thymidine 5'-monophosphate (s_4047) <=> thymidine 5'-monophosphate (s_4046) in the cytoplasm. thymidine 5-monophosphate transport, no gene assigned. added after the Biolog update (PR #149); thymidine 5'-monophosphate_P Source
- 2',3'-cyclic GMP (s_4095) <=> 2',3'-cyclic GMP (s_4094) in the cytoplasm. 23cGMP transport via diffusion (extracellular to periplasm), no gene assigned.
- H+ (s_0796) + 2-phospho-D-glyceric acid (s_4141) <=> 2-phospho-D-glyceric acid (s_0188) + H+ (s_0794) in the cytoplasm. D-Glycerate 2-phosphate transport in/out via proton symport, no gene assigned.
- H+ (s_0796) + 3-phosphonato-D-glycerate(3-) (s_4142) <=> 3-phosphonato-D-glycerate(3-) (s_0260) + H+ (s_0794) in the cytoplasm. 3-Phospho-D-glycerate transport in/out via proton symport, no gene assigned.
- D-glucose 1-phosphate (s_4145) <=> D-glucose 1-phosphate (s_0567) in the cytoplasm. D-glucose 1-phosphate transport via diffusion, no gene assigned.
- carbamoyl phosphate (s_4146) <=> carbamoyl phosphate (s_0455) in the cytoplasm. carbamoyl phosphate nuclear transport via diffusion, no gene assigned.
- H+ (s_0796) + 3-phospho-serine (s_4147) <=> 3-phospho-serine (s_0259) + H+ (s_0794) in the cytoplasm. O-Phospho-L-serine transport in via proton symport, no gene assigned.
- H+ (s_0796) + GMP (s_4148) <=> GMP (s_0782) + H+ (s_0794) in the cytoplasm. GMP transport via proton symport, no gene assigned.
- myo-inositol hexakisphosphate (s_4149) <=> myo-inositol hexakisphosphate (s_1158) in the cytoplasm. myo-inositol phosphate transport via diffusion (extracellular to periplasm), no gene assigned.
- D-glucose 6-phosphate (s_4150) <=> D-glucose 6-phosphate (s_0568) in the cytoplasm. D-glucose 6-phosphate transport, no gene assigned.
- UMP (s_4151) <=> UMP (s_1545) in the cytoplasm. UMP transport, no gene assigned.
- H+ (s_0796) + phosphoenolpyruvate (s_4152) <=> H+ (s_0794) + phosphoenolpyruvate (s_1360) in the cytoplasm. Phosphoenolpyruvate transport in via proton symport, no gene assigned.
- D-mannose 6-phosphate (s_4153) <=> D-mannose 6-phosphate (s_0574) in the cytoplasm. Mannose 6-phosphate transport via diffusion (extracellular to periplasm), no gene assigned.
- H+ (s_0796) + 6-phospho-D-gluconate (s_4155) <=> 6-phospho-D-gluconate (s_0340) + H+ (s_0794) in the cytoplasm. 6-Phospho-D-gluconate transport in/out via proton symport, no gene assigned.
- H+ (s_0796) + D-mannose 1-phosphate (s_4156) <=> D-mannose 1-phosphate (s_0573) + H+ (s_0794) in the cytoplasm. MAN1P transport in/out via proton symport, no gene assigned.
- 2 H+ (s_0796) + diphosphate (s_4157) <=> diphosphate (s_0633) + 2 H+ (s_0794) in the cytoplasm. Pyrophosphate transport in via proton symport, no gene assigned.
- choline phosphate (s_4158) <=> choline phosphate (s_0514) in the cytoplasm. Choline phosphate intracellular transport, no gene assigned. added after the Biolog update (PR #149); choline phosphate_P Source
- thiosulfate (s_4159) <=> thiosulfate (s_4113) in the cytoplasm. thiosulfate transport, no gene assigned.
- H+ (s_0796) + AMP (s_4160) <=> AMP (s_0423) + H+ (s_0794) in the cytoplasm. AMP transport in/out via proton symport, no gene assigned.
- 2',3'-cyclic AMP (s_4161) <=> 2',3'-cyclic AMP (s_0131) in the cytoplasm. 23cAMP transport via diffusion (extracellular to periplasm), no gene assigned.
- H+ (s_0796) + adenosine 2'-phosphate (s_4162) <=> adenosine 2'-phosphate (s_0389) + H+ (s_0794) in the cytoplasm. Adenosine- 2'-Monophosphate transport in via proton symport, no gene assigned.
- H+ (s_0796) + CMP (s_4163) <=> CMP (s_0526) + H+ (s_0794) in the cytoplasm. CMP transport in/out via proton symport, no gene assigned.
- D-Glucosamine (s_4164) <=> D-Glucosamine (s_3953) in the cytoplasm. D-glucosamine transport via diffusion (extracellular to periplasm), no gene assigned.
- glycerone (s_4167) <=> glycerone (s_0771) in the cytoplasm. Dihydroxyacetone transport via facilitated diffusion, no gene assigned.
- N-acetyl-L-glutamate (s_4172) <=> N-acetyl-L-glutamate (s_4173) in the cytoplasm. N-acetyl-L-glutamate transport, no gene assigned. added after the Biolog update (PR #149); N-acetyl-L-glutamate_N Source
- H+ (s_0796) + lipoamide (s_4174) <=> H+ (s_0794) + lipoamide (s_4175) in the cytoplasm. Lipoamide transport via proton symport, no gene assigned.
- L-Methionine S-oxide (s_4176) <=> L-Methionine S-oxide (s_3837) in the cytoplasm. L-methionine S-oxide transport via diffusion (extracellular), no gene assigned.
- H+ (s_0796) + cysteamine (s_4074) <=> H+ (s_0794) + cysteamine (s_4073) in the cytoplasm. Cysteamine transport via proton antiport, no gene assigned.
- H+ (s_0796) + Ca(2+) (s_4199) <=> H+ (s_0794) + Ca(2+) (s_3880) in the cytoplasm. Ca(2+) transport, encoded by SMF1. added for BiomassUpdate (PR #174)
- chloride (s_4200) <=> chloride (s_3778) in the cytoplasm. chloride transport, encoded by BOR1. added for BiomassUpdate (PR #174)
- H+ (s_0796) + Cu2(+) (s_4201) <=> H+ (s_0794) + Cu2(+) (s_4019) in the cytoplasm. Cu2(+) transport, encoded by SMF1. added for BiomassUpdate (PR #174)
- H+ (s_0796) + Mn(2+) (s_4202) <=> H+ (s_0794) + Mn(2+) (s_3801) in the cytoplasm. Mn(2+) transport, encoded by ALR1. added for BiomassUpdate (PR #174)
- H+ (s_0796) + Zn(2+) (s_4203) <=> H+ (s_0794) + Zn(2+) (s_3822) in the cytoplasm. Zn(2+) transport, encoded by ZRT1 or ZRT2. added for BiomassUpdate (PR #174)
- H+ (s_0796) + Mg(2+) (s_4204) <=> H+ (s_0794) + Mg(2+) (s_4013) in the cytoplasm. Mg(2+) transport, encoded by HIP1 or ALR1. added for BiomassUpdate (PR #174)
- ethyl hexanoate (s_4221) <=> ethyl hexanoate (s_4226) in the cytoplasm. ethyl hexanoate transport, no gene assigned. added for FA ester pathways (PR #190)
- ethyl octanoate (s_4222) <=> ethyl octanoate (s_4227) in the cytoplasm. ethyl octanoate transport, no gene assigned. added for FA ester pathways (PR #190)
- ethyl butanoate (s_4223) <=> ethyl butanoate (s_4228) in the cytoplasm. ethyl butanoate transport, no gene assigned. added for FA ester pathways (PR #190)
- hexyl acetate (s_4224) => hexyl acetate (s_4229) in the cytoplasm. hexyl acetate transport, no gene assigned. added for FA ester pathways (PR #190)
- ethyl decanoate (s_4225) => ethyl decanoate (s_4230) in the cytoplasm. ethyl decanoate transport, no gene assigned. added for FA ester pathways (PR #190)
- propanal (s_4232) <=> propanal (s_4236) in the cytoplasm. propanal transport, cytosol, no gene assigned. added for FA ester pathways (PR #190)
- propanol (s_4233) <=> propanol (s_4237) in the cytoplasm. 1-propyl alcohol transport, cytosol, no gene assigned. added for FA ester pathways (PR #190)
- methional (s_4238) <=> methional (s_4242) in the cytoplasm. methional transport, cytosol, no gene assigned. added for FA ester pathways (PR #190)
- methionol (s_4239) <=> methionol (s_4243) in the cytoplasm. methionol transport, cytosol, no gene assigned. added for FA ester pathways (PR #190)
- (4-hydroxyphenyl)acetaldehyde (s_4244) <=> (4-hydroxyphenyl)acetaldehyde (s_4248) in the cytoplasm. (4-hydroxyphenyl)acetaldehyde transport, cytosol, no gene assigned. added for FA ester pathways (PR #190)
- tyrosol (s_4245) <=> tyrosol (s_4249) in the cytoplasm. tyrosol transport, cytosol, no gene assigned. added for FA ester pathways (PR #190)
- tyrosyl acetate (s_4254) => tyrosyl acetate (s_4255) in the cytoplasm. tyrosyl acetate transport, no gene assigned. added for FA ester pathways (PR #190)
- methionyl acetate (s_4256) => methionyl acetate (s_4257) in the cytoplasm. methionyl acetate transport, no gene assigned. added for FA ester pathways (PR #190)
- propyl acetate (s_4258) => propyl acetate (s_4259) in the cytoplasm. propyl acetate transport, no gene assigned. added for FA ester pathways (PR #190)
- ethyl (2S)-lactate (s_4271) <=> ethyl (2S)-lactate (s_4270) in the cytoplasm. ethyl-(2S)-lactate transport, no gene assigned. Volatile esters and polyphosphate curation (PR #337)
- ethyl (2R)-lactate (s_4273) <=> ethyl (2R)-lactate (s_4272) in the cytoplasm. ethyl-(2R)-lactate transport, no gene assigned. Volatile esters and polyphosphate curation (PR #337)
- diethyl succinate (s_4274) <=> diethyl succinate (s_4275) in the cytoplasm. diethyl-succinate transport, no gene assigned. Volatile esters and polyphosphate curation (PR #337)
- monoethyl succinate (s_4276) <=> monoethyl succinate (s_4277) in the cytoplasm. monoethyl-succinate transport, no gene assigned. Volatile esters and polyphosphate curation (PR #337)
- ethyl benzoate (s_4278) <=> ethyl benzoate (s_4279) in the cytoplasm. ethyl-benzoate transport, no gene assigned. Volatile esters and polyphosphate curation (PR #337)
- ethyl pyruvate (s_4280) <=> ethyl pyruvate (s_4281) in the cytoplasm. ethyl-pyruvate transport, no gene assigned. Volatile esters and polyphosphate curation (PR #337)
- benzyl acetate (s_4288) <=> benzyl acetate (s_4289) in the cytoplasm. benzyl-acetate transport, no gene assigned. Volatile esters and polyphosphate curation (PR #337)
- ethyl isobutyrate (s_4286) <=> ethyl isobutyrate (s_4287) in the cytoplasm. ethyl-isobutyrate transport, no gene assigned. Volatile esters and polyphosphate curation (PR #337)
- ethyl 2-methylbutyrate (s_4283) <=> ethyl 2-methylbutyrate (s_4284) in the cytoplasm. ethyl-2-methylbutyrate transport, no gene assigned. Volatile esters and polyphosphate curation (PR #337)
- putrescine (s_1389) => putrescine (s_1390) in the cytoplasm. putrescine excretion, encoded by TPO5. Closed in the default model.
- H+ (s_0794) + putrescine (s_1390) <=> H+ (s_0796) + putrescine (s_1389) in the cytoplasm. putrescine transport, encoded by TPO1 or TPO4.
- spermidine (s_1439) => spermidine (s_1440) in the cytoplasm. spermidine excretion, encoded by TPO5. Closed in the default model.
- H+ (s_0794) + spermidine (s_1440) <=> H+ (s_0796) + spermidine (s_1439) in the cytoplasm. spermidine transport, encoded by AGP2 or DUR3 or GAP1 or TPO1 or TPO4 or SAM3.